Pyruvate metabolism in Sarcina nov ERR2221381
Subsystem of AGORA2 Sarcina nov ERR2221381, a genome-scale metabolic model of Sarcina nov ERR2221381, version 2.01. It holds 17 reactions and 23 genes.

reaction | equation | compartment | EC | gene rule | PMID
AACGLYDH: aldehyde dehydrogenase (aminoacetaldehyde, nad[c]) | Aminoacetaldehyde + H2O + NAD+ ⇌ Glycine + 2 H+ + NADH | cytosol | 1.2.1.3 | ERR2221381.contigs.RAST.CDS.2943 | -
ACALD: acetaldehyde dehydrogenase (acetylating) | Acetaldehyde + CoA + NAD+ ⇌ Acetyl-CoA + H+ + NADH | cytosol | 1.2.1.10 | ERR2221381.contigs.RAST.CDS.1705 | -
ACCOACL: Acetyl-CoA:carbon-dioxide ligase (ADP-forming) | Acetyl-CoA + Carboxybiotin-carboxyl-carrier protein → Holocarboxylase (biotin covalent bound to Lys residue of apoC) + Malonyl-CoA | cytosol | 6.4.1.2 | ERR2221381.contigs.RAST.CDS.3523 and ERR2221381.contigs.RAST.CDS.3524 | -
POR4: Pyruvate-flavodoxin oxidoreductase (EC 1.2.7.-) | Acetyl-CoA + CO2 + Reduced ferredoxin ⇌ CoA + Oxidized ferredoxin + H+ + Pyruvate | cytosol | 1.2.7.1 | ERR2221381.contigs.RAST.CDS.2756 or ERR2221381.contigs.RAST.CDS.1561 | -
PFL: pyruvate formate lyase | CoA + Pyruvate → Acetyl-CoA + Formate | cytosol | 2.3.1.54 | ERR2221381.contigs.RAST.CDS.1268 or ERR2221381.contigs.RAST.CDS.3472 | -
PTAr: phosphotransacetylase | Acetyl-CoA + phosphate ⇌ Acetyl phosphate + CoA | cytosol | 2.3.1.8 | ERR2221381.contigs.RAST.CDS.1774 | -
ACKr: acetate kinase | Acetate + ATP ⇌ Acetyl phosphate + ADP | cytosol | 2.7.2.1 | ERR2221381.contigs.RAST.CDS.1775 or ERR2221381.contigs.RAST.CDS.1901 | -
ACYP_2: acylphosphatase (2) | Acetyl phosphate + H2O → Acetate + H+ + phosphate | cytosol | 3.6.1.7 | ERR2221381.contigs.RAST.CDS.3464 | -
ALCD19: alcohol dehydrogenase (glycerol) | D-Glyceraldehyde + H+ + NADH ⇌ Glycerol + NAD+ | cytosol | 1.1.1.1 | ERR2221381.contigs.RAST.CDS.1705 | -
ALCD4: alcohol dehydrogenase (butanol) | butanol + NAD+ ⇌ Butanal + H+ + NADH | cytosol | 1.1.1.- | unknown gene and (ERR2221381.contigs.RAST.CDS.3583 or ERR2221381.contigs.RAST.CDS.2942) | -
L_LACD: L-Lactate dehydrogenase, irreversible | 2 Ferricytochrome c + L-lactate → 2 Ferrocytochrome C + 2 H+ + Pyruvate | cytosol | - | ERR2221381.contigs.RAST.CDS.928 or ERR2221381.contigs.RAST.CDS.3 | -
L_LACD2: L-Lactate dehydrogenase (ubiquinone) | L-lactate + Ubiquinone-8 → Pyruvate + Ubiquinol-8 | cytosol | 1.1.2.3 | ERR2221381.contigs.RAST.CDS.928 or ERR2221381.contigs.RAST.CDS.3 | -
L_LACD3: L-Lactate dehydrogenase (menaquinone) | L-lactate + Menaquinone 8 → Menaquinol 8 + Pyruvate | cytosol | 1.1.2.3 | ERR2221381.contigs.RAST.CDS.3 or ERR2221381.contigs.RAST.CDS.928 | -
ME2: Malic Enzyme (NADP) | L-malate + NADP+ → CO2 + NADPH + Pyruvate | cytosol | 1.1.1.40 | ERR2221381.contigs.RAST.CDS.3100 or ERR2221381.contigs.RAST.CDS.220 or ERR2221381.contigs.RAST.CDS.2764 | -
MGSA: Methylglyoxal Synthase | Dihydroxyacetone phosphate → methylglyoxal + phosphate | cytosol | 4.2.3.3 | ERR2221381.contigs.RAST.CDS.2461 | -
LGTHL: Lactoylglutathione Lyase | Reduced glutathione + methylglyoxal → (R)-S-lactoylglutathionate(1-) | cytosol | 4.4.1.5 | ERR2221381.contigs.RAST.CDS.1410 or ERR2221381.contigs.RAST.CDS.927 | -
GLYOX: Hydroxyacylglutathione Hydrolase | H2O + (R)-S-lactoylglutathionate(1-) → Reduced glutathione + H+ + D-lactate | cytosol | 3.1.2.6 | ERR2221381.contigs.RAST.CDS.2924 | -